A KEGG organism pathway
Organism: Paenibacillus sp. URB8-2 (Prokaryotes > Bacteria > Bacilli > Paenibacillus)
Genes are placed on KEGG's reference pathway by orthology. The organism may not use every step.
Only part of this genome's gene assignments is listed here.

## Reactions
- Urea => CO2. Urea + H2O <=> CO2 + 2 Ammonia (R00131, EC 3.5.1.5). Catalysed by urease subunit alpha: ureC (PUR_04960); urease subunit beta: PUR_04950; urease subunit gamma: ureA (PUR_04940).
- Urea => HCO3-. Urea + 2 H2O <=> HCO3- + 2 Ammonia (R13420, EC 3.5.1.5). Catalysed by urease subunit alpha: ureC; urease subunit beta: PUR_04950; urease subunit gamma: ureA.

Name of this pathway: Atrazine degradation - Paenibacillus sp. URB8-2
KEGG pathway paub00791
Class: Metabolism > Xenobiotics biodegradation and metabolism
